Exchange/demand reaction in Campylobacter jejuni subsp jejuni PT14
Subsystem of AGORA2 Campylobacter jejuni subsp jejuni PT14, a genome-scale metabolic model of Campylobacter jejuni subsp jejuni PT14, version 2.01. It holds 129 reactions and 106 genes.

- ATP + Water -> ADP + proton + hydrogenphosphate in the cytosol. Demand for ATP, Cytosolic, no gene assigned.
- -> DNA replication in the cytosol. DNA replication, encoded by (WP_002890034.1 or A911_RS05070) and (WP_015016414.1 or A911_RS00005) and unknown gene and A911_RS05710 and unknown genes and (A911_RS08305 or WP_002878738.1) and (WP_002851181.1 or A911_RS08055) and unknown genes and (WP_002890071.1 or A911_RS05285) and WP_002851175.1 and unknown gene and A911_RS00010 and unknown gene and A911_RS02925 and A911_RS03380 and unknown genes and (A911_RS00015 or WP_015016416.1) and A911_RS03550.
- -> Protein biosynthesis in the cytosol. Protein biosynthesis, encoded by A911_RS00780 and A911_RS04740 and A911_RS07900 and A911_RS05290 and A911_RS08380 and A911_RS02515 and A911_RS01935 and A911_RS08340 and A911_RS04135 and A911_RS08360 and A911_RS07825 and A911_RS08355 and (A911_RS07145 or WP_002867260.1) and A911_RS08415 and A911_RS01890 and A911_RS03960 and A911_RS07810 and A911_RS08385 and A911_RS02375 and A911_RS08345 and A911_RS07275 and A911_RS08405 and A911_RS02365 and A911_RS08365 and A911_RS06280 and A911_RS04335 and unknown gene and A911_RS05800 and A911_RS00480 and A911_RS02370 and A911_RS05385 and A911_RS02440 and A911_RS04400 and A911_RS08375 and A911_RS05280 and A911_RS02340 and A911_RS08330 and unknown gene and A911_RS01950 and A911_RS03510 and A911_RS08335 and A911_RS03825 and A911_RS07800 and A911_RS01185 and A911_RS01035 and A911_RS00475 and A911_RS08370 and A911_RS05835 and A911_RS03480 and A911_RS01795 and unknown gene and A911_RS08325 and A911_RS05910 and A911_RS08410 and A911_RS01600 and A911_RS08395 and A911_RS04405 and (WP_002851657.1 or A911_RS00495) and A911_RS03185 and A911_RS08390 and A911_RS08320 and A911_RS06370 and A911_RS07815 and A911_RS07280 and A911_RS08350 and A911_RS06100 and A911_RS07805 and A911_RS03775 and A911_RS01885 and A911_RS03530 and A911_RS05230 and A911_RS02215 and A911_RS03290 and A911_RS08400 and A911_RS05240 and A911_RS01180 and A911_RS02445.
- -> RNA transcription in the cytosol. RNA transcription, encoded by A911_RS07820 and (WP_002853349.1 or A911_RS04735) and A911_RS06265 and A911_RS02385 and A911_RS02380 and (A911_RS04935 or WP_002852997.1) and A911_RS08040 and unknown gene and A911_RS03895 and unknown genes and A911_RS03525 and A911_RS02265.
Boundary reactions, cytosol, leaves the system: 4-Hydroxy-benzyl alcohol; 5-deoxyribose; 5-Methylthio-D-ribose; S-Adenosyl-4-methylthio-2-oxobutanoate; Sodium; Biotin; 5-Deoxyadenosine; [ThiS protein].
Boundary reactions, cytosol, both ways: 4,5-dihydroxy-2,3-pentanedione; Produced biomass; Sulfur; Thiocarboxy-[ThiS protein].
Boundary reactions, extracellular space, both ways: 2-Demethylmenaquinone 8; 7-Aminoclonazepam; chenodeoxycholate; Acetate; Adenine; 2-Oxoglutarate; L-alanyl-L-aspartate; L-alanyl-L-glutamine; L-alanyl-L-glutamate; L-alanylglycine; L-alanyl-L-histidine; L-alanyl-L-leucine; L-alanyl-L-threonine; 7-Amino Nitrozepam; L-asparagine; arsenite; arsenate; L-aspartate; benzoate; Benzamide; calcium(2+); Cadmium; L-cysteinylglycine; Chloramphenicol; Cholate; Citrate; Chloride; Carbon dioxide; Co2+; Cu2+; L-cysteine; Clonazepam; deoxycholic acid; laurate; glycochenodeoxycholate; Dimethyl sulfide; Dimethyl sulfoxide; Fe2+; Fe3+; Ferrichrome; Fumarate; D-Galactose; glycolaldehyde; glycocholate; D-glucose; L-glutamate; Glycine; Glycyl-L-asparagine; Glycyl-L-aspartate; Glycerol 3-phosphate; Gly-Cys; Glycyl-L-glutamine; Glycyl-L-glutamate; Glycylleucine; Glycyl-L-methionine; Glycylphenylalanine; Glycylproline; Glycyl-L-tyrosine; proton; Water; Hg2+; L-isoleucine; potassium; D-lactate; L-lactate; L-leucine; L-lysine; L-malate; methanol; D-Methionine; L-methionine; L-methionyl-L-alanine; L-methionine-R-sulfoxide; L-Methionine Sulfoxide; magnesium; Mn2+; Menaquinone 8; Sodium; Nicotinate; Nicotinamide; Nitrosochloramphenicol; Ammonium; NMN; Nitrite; Nitrate; Nitrazepam, Benzalin, Neozepam; O2; oxalate(2-); Lead; p-Cresol; Protoheme; hydrogenphosphate; Pimelate; (R)-Pantothenate; Diphosphate; L-proline; Putrescine; Pyruvate; Riboflavin; L-serine; sulfate; Spermidine; Succinate; Taurine; taurocholate; taurochenodeoxycholate; Taurodeoxycholic acid; Thiamin; trimethylamine; Trimethylamine N-oxide; tetradecanoate (n-C14:0); L-valine; Zinc.

Genes: WP_002890034.1, A911_RS05070, WP_015016414.1, A911_RS00005, A911_RS05710, A911_RS08305, WP_002878738.1, WP_002851181.1, A911_RS08055, WP_002890071.1, A911_RS05285, WP_002851175.1, A911_RS00010, A911_RS02925, A911_RS03380, A911_RS00015, WP_015016416.1, A911_RS03550, A911_RS00780, A911_RS04740, A911_RS07900, A911_RS05290, A911_RS08380, A911_RS02515, A911_RS01935, A911_RS08340, A911_RS04135, A911_RS08360, A911_RS07825, A911_RS08355, A911_RS07145, WP_002867260.1, A911_RS08415, A911_RS01890, A911_RS03960, A911_RS07810, A911_RS08385, A911_RS02375, A911_RS08345, A911_RS07275, A911_RS08405, A911_RS02365, A911_RS08365, A911_RS06280, A911_RS04335, A911_RS05800, A911_RS00480, A911_RS02370, A911_RS05385, A911_RS02440, A911_RS04400, A911_RS08375, A911_RS05280, A911_RS02340, A911_RS08330, A911_RS01950, A911_RS03510, A911_RS08335, A911_RS03825, A911_RS07800, A911_RS01185, A911_RS01035, A911_RS00475, A911_RS08370, A911_RS05835, A911_RS03480, A911_RS01795, A911_RS08325, A911_RS05910, A911_RS08410, A911_RS01600, A911_RS08395, A911_RS04405, WP_002851657.1, A911_RS00495, A911_RS03185, A911_RS08390, A911_RS08320, A911_RS06370, A911_RS07815, A911_RS07280, A911_RS08350, A911_RS06100, A911_RS07805, A911_RS03775, A911_RS01885, A911_RS03530, A911_RS05230, A911_RS02215, A911_RS03290, A911_RS08400, A911_RS05240, A911_RS01180, A911_RS02445, A911_RS07820, WP_002853349.1, A911_RS04735, A911_RS06265, A911_RS02385, A911_RS02380, A911_RS04935, WP_002852997.1, A911_RS08040, A911_RS03895, A911_RS03525, A911_RS02265